workspaceWorkingMsiModel25Aug (franciscozorrilla/Chalmers-iGEM2018): O-glycan metabolism
Organism: an organism or community that the file does not name
11 reactions.

- m00205g + m03110c → m03000g + m03106c. HMR_7436 (EC 2.4.1.41), no gene assigned.
- m03000g + m03111c → m01608g + m03106c. HMR_7174 (EC 2.4.1.147), no gene assigned.
- m01608g + m03111c → m01609g + m03106c. HMR_7175 (EC 2.4.1.148), no gene assigned.
- m03000g + m03111c → m01871g + m03106c. Beta-1, 3-Galactosyl-O-Glycosyl-Glycoprotein Beta-1, 6-N-Acetylglucosaminyltransferase (EC 2.4.1.102), no gene assigned.
- m01871g + m03107c → m01872g + m03106c. HMR 7181 (EC 2.4.1.-), no gene assigned.
- m01592c + m03000g → m01590c + m02907g. HMR_7183 (EC 2.4.99.3), no gene assigned.
- m03000g + m03107c → m02960g + m03106c. HMR_7438 (EC 2.4.1.122), no gene assigned.
- m01592c + m02960g → m01590c + m02906g. HMR_7171 (EC 2.4.99.4), no gene assigned.
- m01592c + m02906g → m01590c + m01712g. HMR_7172 (EC 2.4.99.3), no gene assigned.
- m02960g + m03111c → m01607g + m03106c. HMR_7440 (EC 2.4.1.102), no gene assigned.
- m03000g + m03111c → m01611g + m03106c. HMR_8257, no gene assigned.